L-arginine biosynthesis IV (archaebacteria) in Streptococcus gordonii str. Challis substr. CH1
Subsystem of Generated by homology with MetaCyc database (JunGeng/Microbiota-D3), a genome-scale metabolic model of Streptococcus gordonii str. Challis substr. CH1. It holds 5 reactions and 6 genes.

1. [LysW]-L-glutamate 5-phosphate reductase (RXN-15006), EC 1.2.1.38
   C-terminal-gamma-(5-phospho-L-glutamyl )-L-glutamate group + NADPH + H+ → C-terminal-gamma-(L-glutamyl 5-semialdehyde)-L-glutamyl group + NADP+ + phosphate  (system)
   Genes: WP_012130634.1

2. carbamoyl phosphate synthase;carbamoyl-phosphate synthetase;carbamoyl phosphate synthetase;glutamine-dependent carbamoyl-phosphate synthase;carbamoyl-phosphate synthase (glutamine-hydrolysing) (CARBPSYN-RXN), EC 6.3.5.5
   2 ATP + L-glutamine + hydrogencarbonate + H2O → 2 ADP + carbamoyl phosphate + L-glutamate + 2 H+ + phosphate  (system)
   Genes: WP_012000514.1 or WP_012000515.1

3. L-ornithine carbamoyltransferase;ornithine carbamoyltransferase, catabolic (ORNCARBAMTRANSFER-RXN), EC 2.1.3.3
   carbamoyl phosphate + L-ornithine ⇌ L-citrulline + H+ + phosphate  (system)
   Genes: argF

4. arginosuccinate synthetase;argininosuccinate synthase (ARGSUCCINSYN-RXN), EC 6.3.4.5
   ATP + L-aspartate + L-citrulline → AMP + L-arginino-succinate + diphosphate + H+  (system)
   Genes: WP_011999716.1

5. argininosuccinate lyase;argininosuccinase (ARGSUCCINLYA-RXN), EC 4.3.2.1
   L-arginino-succinate ⇌ L-arginine + fumarate  (system)
   Genes: WP_011999717.1

Genes: WP_012130634.1, WP_011999716.1, WP_011999717.1, WP_012000514.1, WP_012000515.1, argF